One subsystem of AraGEM (desmondlun/MOST), a genome-scale metabolic model of Arabidopsis thaliana: 3 reactions and 2 genes.

1. methylmalonate-semialdehyde dehydrogenase, putative, EC 1.2.1.18
   3-Oxopropanoate + CoA_c + NAD+ → Acetyl-CoA + CO2_c + NADH + H+_c  (cytosol)

2. triosephosphate isomerase, chloroplast, putative, EC 5.3.1.1
   (2R)-2-Hydroxy-3-(phosphonooxy)-propanal_c ⇌ Glycerone phosphate_c  (cytosol)
   Genes: TIM or TPI

3. triosephosphate isomerase, chloroplast, putative, EC 5.3.1.1
   (2R)-2-Hydroxy-3-(phosphonooxy)-propanal_p ⇌ Glycerone phosphate_p  (plastid)
   Genes: TIM or TPI

Genes: TIM, TPI

Subsystem: Inositol metabolism